One subsystem of AGORA2 Acinetobacter sp ATCC 27244, a genome-scale metabolic model of Acinetobacter sp ATCC 27244, version 2.01: 3 reactions and 3 genes.

reaction | equation | compartment | EC | gene rule | PMID
D-Fructose 1-Phosphate D-Glyceraldehyde-3-Phosphate-Lyase | D-Fructose 1-phosphate ⇌ Dihydroxyacetone phosphate + D-Glyceraldehyde | cytosol | 4.1.2.13 | HMPREF0023_RS04175 | -
Phosphomannomutase | D-Mannose 1-phosphate ⇌ D-Mannose 6-phosphate | cytosol | 5.4.2.8 | HMPREF0023_RS14720 | -
Mannose-6-Phosphate Isomerase | D-Mannose 6-phosphate ⇌ D-Fructose 6-phosphate | cytosol | 5.3.1.8 | HMPREF0023_RS09875 | -

Genes: HMPREF0023_RS04175, HMPREF0023_RS09875, HMPREF0023_RS14720

Subsystem: Fructose and mannose metabolism